One subsystem of AGORA2 Lactobacillus crispatus CTV 05, a genome-scale metabolic model of Lactobacillus crispatus CTV 05, version 2.01: 118 reactions and 78 genes.
Reactions are grouped by the subsystem they have in other AGORA2 strains.

reaction | equation | compartment | EC | gene rule | PMID
4-Hydroxybenzoate transport via proton symport | 4-hydroxybenzoate [extracellular] + H+ [extracellular] <=> 4-hydroxybenzoate [cytoplasm] + H+ [cytoplasm] | several | - | - | -
Acetaldehyde Reversible Transport | Acetaldehyde [extracellular] <=> Acetaldehyde [cytoplasm] | several | - | - | -
N-Acetyl-D-glucosamine transport via PEP:Pyr PTS | N-acetyl-D-glucosamine [extracellular] + Phosphoenolpyruvate [cytoplasm] => N-acetyl-D-glucosamine 6-phosphate(2-) [cytoplasm] + Pyruvate [cytoplasm] | several | 2.7.1.69 | unknown gene and LBKG_RS05565 and unknown genes | -
acetate transporter | Acetate [extracellular] <=> Acetate [cytoplasm] | several | - | - | -
Adenosine Transport Cnt3 | Adenosine [extracellular] + H+ [extracellular] <=> Adenosine [cytoplasm] + H+ [cytoplasm] | several | - | - | -
2-oxoglutarate reversible transport via symport | 2-Oxoglutarate [extracellular] + H+ [extracellular] <=> 2-Oxoglutarate [cytoplasm] + H+ [cytoplasm] | several | - | LBKG_RS02840 | -
L-alanyl-L-aspartate transport via ABC system | L-alanyl-L-aspartate [extracellular] + ATP [cytoplasm] + H2O [cytoplasm] => ADP [cytoplasm] + L-alanyl-L-aspartate [cytoplasm] + H+ [cytoplasm] + phosphate [cytoplasm] | several | - | LBKG_RS10695 or LBKG_RS08715 or LBKG_RS08705 or LBKG_RS08710 or LBKG_RS10690 or LBKG_RS08685 or LBKG_RS07455 or LBKG_RS11680 or LBKG_RS00280 or LBKG_RS02475 or LBKG_RS08680 | -
L-alanyl-L-glutamine transport via ABC system | L-alanyl-L-glutamine [extracellular] + ATP [cytoplasm] + H2O [cytoplasm] => ADP [cytoplasm] + L-alanyl-L-glutamine [cytoplasm] + H+ [cytoplasm] + phosphate [cytoplasm] | several | - | LBKG_RS08715 or LBKG_RS10695 or LBKG_RS08705 or LBKG_RS10690 or LBKG_RS08710 or LBKG_RS07455 or LBKG_RS08685 or LBKG_RS02475 or LBKG_RS11680 or LBKG_RS00280 or LBKG_RS08680 | -
L-alanyl-L-glutamate transport via ABC system | L-alanyl-L-glutamate [extracellular] + ATP [cytoplasm] + H2O [cytoplasm] => ADP [cytoplasm] + L-alanyl-L-glutamate [cytoplasm] + H+ [cytoplasm] + phosphate [cytoplasm] | several | - | LBKG_RS08715 or LBKG_RS10695 or LBKG_RS08705 or LBKG_RS10690 or LBKG_RS08710 or LBKG_RS00280 or LBKG_RS11680 or LBKG_RS02475 or LBKG_RS08680 or LBKG_RS08685 or LBKG_RS07455 | -
L-alanylglycine transport via ABC system | L-alanylglycine [extracellular] + ATP [cytoplasm] + H2O [cytoplasm] => ADP [cytoplasm] + L-alanylglycine [cytoplasm] + H+ [cytoplasm] + phosphate [cytoplasm] | several | - | LBKG_RS10695 or LBKG_RS08715 or LBKG_RS08705 or LBKG_RS10690 or LBKG_RS08710 or LBKG_RS08685 or LBKG_RS07455 or LBKG_RS08680 or LBKG_RS11680 or LBKG_RS00280 or LBKG_RS02475 | -
L-alanyl-L-histidine transport via ABC system | L-alanyl-L-histidine [extracellular] + ATP [cytoplasm] + H2O [cytoplasm] => ADP [cytoplasm] + L-alanyl-L-histidine [cytoplasm] + H+ [cytoplasm] + phosphate [cytoplasm] | several | - | LBKG_RS10695 or LBKG_RS08715 or LBKG_RS08705 or LBKG_RS10690 or LBKG_RS08710 or LBKG_RS08680 or LBKG_RS02475 or LBKG_RS11680 or LBKG_RS00280 or LBKG_RS07455 or LBKG_RS08685 | -
L-alanyl-L-leucine transport via ABC system | L-alanyl-L-leucine [extracellular] + ATP [cytoplasm] + H2O [cytoplasm] => ADP [cytoplasm] + L-alanyl-L-leucine [cytoplasm] + H+ [cytoplasm] + phosphate [cytoplasm] | several | - | LBKG_RS10695 or LBKG_RS08715 or LBKG_RS08705 or LBKG_RS10690 or LBKG_RS08710 or LBKG_RS08680 or LBKG_RS02475 or LBKG_RS00280 or LBKG_RS11680 or LBKG_RS07455 or LBKG_RS08685 | -
L-alanyl-L-threonine transport via ABC system | L-alanyl-L-threonine [extracellular] + ATP [cytoplasm] + H2O [cytoplasm] => ADP [cytoplasm] + L-alanyl-L-threonine [cytoplasm] + H+ [cytoplasm] + phosphate [cytoplasm] | several | - | LBKG_RS08715 or LBKG_RS10695 or LBKG_RS08705 or LBKG_RS08710 or LBKG_RS10690 or LBKG_RS08680 or LBKG_RS00280 or LBKG_RS11680 or LBKG_RS02475 or LBKG_RS08685 or LBKG_RS07455 | -
arbutin transport via PEP:Pyr PTS | Arbutin [extracellular] + Phosphoenolpyruvate [cytoplasm] => Arbutin 6-phosphate [cytoplasm] + Pyruvate [cytoplasm] | several | - | LBKG_RS05565 and unknown genes | -
L arginine transport in via proton symport | L-arginine [extracellular] + H+ [extracellular] => L-arginine [cytoplasm] + H+ [cytoplasm] | several | - | - | -
arsenite transport via diffusion | arsenite [extracellular] <=> arsenite [cytoplasm] | several | - | LBKG_RS01715 | -
Arsenate transport via permease | arsenate [extracellular] <=> arsenate [cytoplasm] | several | - | LBKG_RS01715 | -
Calcium transport via proton antiport, irreversible | calcium(2+) [extracellular] + H+ [cytoplasm] => calcium(2+) [cytoplasm] + H+ [extracellular] | several | - | - | -
cadmium transport out via ABC system | ATP [cytoplasm] + Cadmium [cytoplasm] + H2O [cytoplasm] => ADP [cytoplasm] + Cadmium [extracellular] + H+ [cytoplasm] + phosphate [cytoplasm] | several | 3.6.3.3, 3.6.3.46 | LBKG_RS02590 or LBKG_RS09700 | -
cadmium transport out via antiport, reversible | Cadmium [cytoplasm] + H+ [extracellular] + potassium [extracellular] <=> Cadmium [extracellular] + H+ [cytoplasm] + potassium [cytoplasm] | several | - | LBKG_RS06720 | -
potassium transport via uniport reversible (facilitated diffusion) | potassium [extracellular] <=> potassium [cytoplasm] | several | - | - | -
Zinc transport out via antiport | H+ [extracellular] + potassium [extracellular] + Zinc [cytoplasm] <=> H+ [cytoplasm] + potassium [cytoplasm] + Zinc [extracellular] | several | - | LBKG_RS06720 | -
zinc transport via ABC system | ATP [cytoplasm] + H2O [cytoplasm] + Zinc [extracellular] => ADP [cytoplasm] + H+ [cytoplasm] + phosphate [cytoplasm] + Zinc [cytoplasm] | several | 3.6.3.5 | LBKG_RS01055 and LBKG_RS07325 and LBKG_RS01050 | -
cellobiose transport via PEPPyr PTS | cellobiose [extracellular] + Phosphoenolpyruvate [cytoplasm] => 6-Phospho-beta-D-glucosyl-(1,4)-D-glucose [cytoplasm] + Pyruvate [cytoplasm] | several | - | ((LBKG_RS00450 or LBKG_RS10835 or LBKG_RS11615 or LBKG_RS10830 or LBKG_RS10840 or LBKG_RS05705) and unknown gene) or LBKG_RS08290 | -
L-cysteinylglycine transport via ABC system | ATP [cytoplasm] + L-cysteinylglycine [extracellular] + H2O [cytoplasm] => ADP [cytoplasm] + L-cysteinylglycine [cytoplasm] + H+ [cytoplasm] + phosphate [cytoplasm] | several | - | LBKG_RS08715 or LBKG_RS10695 or LBKG_RS08705 or LBKG_RS08710 or LBKG_RS10690 or LBKG_RS11680 or LBKG_RS00280 or LBKG_RS02475 or LBKG_RS08680 or LBKG_RS08685 or LBKG_RS07455 | -
CO2 Transporter via Diffusion | CO2 [extracellular] <=> CO2 [cytoplasm] | several | - | - | -
cobalt transport in/out via permease (no H+) | Co2+ [cytoplasm] <=> Co2+ [extracellular] | several | - | - | -
D-Alanine Transport via Proton Symport | D-alanine [extracellular] + H+ [extracellular] <=> D-alanine [cytoplasm] + H+ [cytoplasm] | several | - | LBKG_RS10990 or (LBKG_RS10990 and unknown gene) | -
M-diaminopimelic acid ABC transport | meso-2,6-Diaminoheptanedioate [extracellular] + ATP [cytoplasm] + H2O [cytoplasm] => meso-2,6-Diaminoheptanedioate [cytoplasm] + ADP [cytoplasm] + H+ [cytoplasm] + phosphate [cytoplasm] | several | - | - | -
Dextrin uptake via ABC transporter | ATP [cytoplasm] + Dextrin [extracellular] + H2O [cytoplasm] => ADP [cytoplasm] + Dextrin [cytoplasm] + H+ [cytoplasm] + phosphate [cytoplasm] | several | - | - | -
d_Serine transport via proton symport | H+ [extracellular] + D-serine [extracellular] <=> H+ [cytoplasm] + D-serine [cytoplasm] | several | - | LBKG_RS10990 | -
D-Lactate Transport via Proton Symport | H+ [extracellular] + D-lactate [extracellular] <=> H+ [cytoplasm] + D-lactate [cytoplasm] | several | - | - | -
ethanol reversible transport via proton symport | Ethanol [extracellular] + H+ [extracellular] <=> Ethanol [cytoplasm] + H+ [cytoplasm] | several | - | - | -
iron (III) transport via ABC system | ATP [cytoplasm] + Fe3+ [extracellular] + H2O [cytoplasm] => ADP [cytoplasm] + Fe3+ [cytoplasm] + H+ [cytoplasm] + phosphate [cytoplasm] | several | 3.6.3.30 | - | -
Folate Transport via Proton Symport | Folate [extracellular] + H+ [extracellular] <=> Folate [cytoplasm] + H+ [cytoplasm] | several | - | - | -
D-fructose transport via PEP:Pyr PTS | D-Fructose [extracellular] + Phosphoenolpyruvate [cytoplasm] => D-Fructose 1-phosphate [cytoplasm] + Pyruvate [cytoplasm] | several | - | LBKG_RS05565 and LBKG_RS00505 and (LBKG_RS00495 or LBKG_RS00505) and unknown gene and (LBKG_RS00495 or LBKG_RS00505) | -
Galactitol transport via PEP:Pyr PTS | galactitol [extracellular] + Phosphoenolpyruvate [cytoplasm] => Galactitol 1-phosphate [cytoplasm] + Pyruvate [cytoplasm] | several | - | LBKG_RS05565 and unknown genes | -
D-galactose transport via ABC system | ATP [cytoplasm] + D-Galactose [extracellular] + H2O [cytoplasm] => ADP [cytoplasm] + D-Galactose [cytoplasm] + H+ [cytoplasm] + phosphate [cytoplasm] | several | 3.6.3.17 | - | -
Galactose Transport (Uniport) | D-Galactose [extracellular] <=> D-Galactose [cytoplasm] | several | - | - | -
D-glucosamine transport via PEP:Pyr PTS | D-Glucosamine [extracellular] + Phosphoenolpyruvate [cytoplasm] => D-Glucosamine 6-phosphate [cytoplasm] + Pyruvate [cytoplasm] | several | - | unknown gene and LBKG_RS05565 | -
D-glucose transport via PEP:Pyr PTS | D-glucose [extracellular] + Phosphoenolpyruvate [cytoplasm] => D-Glucose 6-phosphate [cytoplasm] + Pyruvate [cytoplasm] | several | - | unknown genes and LBKG_RS05565 and unknown gene | -
L-glutamine transport via ABC system | ATP [cytoplasm] + L-glutamine [extracellular] + H2O [cytoplasm] => ADP [cytoplasm] + L-glutamine [cytoplasm] + H+ [cytoplasm] + phosphate [cytoplasm] | several | 3.6.3.21 | LBKG_RS11145 and LBKG_RS11150 and (LBKG_RS11155 or LBKG_RS11160) | -
Glycyl-L-asparagine transport via ABC system | ATP [cytoplasm] + Glycyl-L-asparagine [extracellular] + H2O [cytoplasm] => ADP [cytoplasm] + Glycyl-L-asparagine [cytoplasm] + H+ [cytoplasm] + phosphate [cytoplasm] | several | - | LBKG_RS08715 or LBKG_RS10695 or LBKG_RS08705 or LBKG_RS08710 or LBKG_RS10690 or LBKG_RS07455 or LBKG_RS08685 or LBKG_RS02475 or LBKG_RS00280 or LBKG_RS11680 or LBKG_RS08680 | -
Glycyl-L-aspartate transport via ABC system | ATP [cytoplasm] + Glycyl-L-aspartate [extracellular] + H2O [cytoplasm] => ADP [cytoplasm] + Glycyl-L-aspartate [cytoplasm] + H+ [cytoplasm] + phosphate [cytoplasm] | several | - | LBKG_RS08715 or LBKG_RS10695 or LBKG_RS08705 or LBKG_RS08710 or LBKG_RS10690 or LBKG_RS08680 or LBKG_RS11680 or LBKG_RS00280 or LBKG_RS02475 or LBKG_RS08685 or LBKG_RS07455 | -
sn-Glycerol 3-phosphate transport via ABC system | ATP [cytoplasm] + Glycerol 3-phosphate [extracellular] + H2O [cytoplasm] => ADP [cytoplasm] + Glycerol 3-phosphate [cytoplasm] + H+ [cytoplasm] + phosphate [cytoplasm] | several | 3.6.3.20 | LBKG_RS00135 or LBKG_RS11180 or LBKG_RS00115 or LBKG_RS03885 or LBKG_RS00125 | -
Gly-Cys ABC transporter | ATP [cytoplasm] + Gly-Cys [extracellular] + H2O [cytoplasm] => ADP [cytoplasm] + Gly-Cys [cytoplasm] + H+ [cytoplasm] + phosphate [cytoplasm] | several | - | LBKG_RS10695 or LBKG_RS08715 or LBKG_RS08705 or LBKG_RS08710 or LBKG_RS10690 or LBKG_RS08685 or LBKG_RS07455 or LBKG_RS08680 or LBKG_RS11680 or LBKG_RS00280 or LBKG_RS02475 | -
Glycerol Transport via Channel | Glycerol [cytoplasm] <=> Glycerol [extracellular] | several | - | LBKG_RS10285 | -
Glycyl-L-glutamine transport via ABC system | ATP [cytoplasm] + Glycyl-L-glutamine [extracellular] + H2O [cytoplasm] => ADP [cytoplasm] + Glycyl-L-glutamine [cytoplasm] + H+ [cytoplasm] + phosphate [cytoplasm] | several | - | LBKG_RS10695 or LBKG_RS08715 or LBKG_RS08705 or LBKG_RS08710 or LBKG_RS10690 or LBKG_RS00280 or LBKG_RS11680 or LBKG_RS02475 or LBKG_RS08680 or LBKG_RS08685 or LBKG_RS07455 | -
Glycyl-L-glutamate transport via ABC system | ATP [cytoplasm] + Glycyl-L-glutamate [extracellular] + H2O [cytoplasm] => ADP [cytoplasm] + Glycyl-L-glutamate [cytoplasm] + H+ [cytoplasm] + phosphate [cytoplasm] | several | - | LBKG_RS08715 or LBKG_RS10695 or LBKG_RS08705 or LBKG_RS10690 or LBKG_RS08710 or LBKG_RS00280 or LBKG_RS11680 or LBKG_RS02475 or LBKG_RS08680 or LBKG_RS08685 or LBKG_RS07455 | -
Transport of Glycylleucine by the Apical Pept1 Amino Acid Transporters | Glycylleucine [extracellular] + H+ [extracellular] => Glycylleucine [cytoplasm] + H+ [cytoplasm] | several | - | LBKG_RS08715 or LBKG_RS10695 or LBKG_RS08705 or LBKG_RS08710 or LBKG_RS10690 or LBKG_RS00280 or LBKG_RS11680 or LBKG_RS02475 or LBKG_RS08680 or LBKG_RS08685 or LBKG_RS07455 | -
Glycyl-L-methionine transport via ABC system | ATP [cytoplasm] + Glycyl-L-methionine [extracellular] + H2O [cytoplasm] => ADP [cytoplasm] + Glycyl-L-methionine [cytoplasm] + H+ [cytoplasm] + phosphate [cytoplasm] | several | - | LBKG_RS10695 or LBKG_RS08715 or LBKG_RS08705 or LBKG_RS10690 or LBKG_RS08710 or LBKG_RS07455 or LBKG_RS08685 or LBKG_RS02475 or LBKG_RS11680 or LBKG_RS00280 or LBKG_RS08680 | -
Glycyl-L-phenylalanine transport via ABC system | ATP [cytoplasm] + Glycylphenylalanine [extracellular] + H2O [cytoplasm] => ADP [cytoplasm] + Glycylphenylalanine [cytoplasm] + H+ [cytoplasm] + phosphate [cytoplasm] | several | - | LBKG_RS08715 or LBKG_RS10695 or LBKG_RS08705 or LBKG_RS10690 or LBKG_RS08710 or LBKG_RS02475 or LBKG_RS00280 or LBKG_RS11680 or LBKG_RS08680 or LBKG_RS07455 or LBKG_RS08685 | -
Glycyl-L-proline transport via ABC system | ATP [cytoplasm] + Glycylproline [extracellular] + H2O [cytoplasm] => ADP [cytoplasm] + Glycylproline [cytoplasm] + H+ [cytoplasm] + phosphate [cytoplasm] | several | - | LBKG_RS08715 or LBKG_RS10695 or LBKG_RS08705 or LBKG_RS08710 or LBKG_RS10690 or LBKG_RS02475 or LBKG_RS11680 or LBKG_RS00280 or LBKG_RS08680 or LBKG_RS07455 or LBKG_RS08685 | -
Glycyl-L-tyrosine transport via ABC system | ATP [cytoplasm] + Glycyl-L-tyrosine [extracellular] + H2O [cytoplasm] => ADP [cytoplasm] + Glycyl-L-tyrosine [cytoplasm] + H+ [cytoplasm] + phosphate [cytoplasm] | several | - | LBKG_RS08715 or LBKG_RS10695 or LBKG_RS08705 or LBKG_RS10690 or LBKG_RS08710 or LBKG_RS08685 or LBKG_RS07455 or LBKG_RS08680 or LBKG_RS11680 or LBKG_RS00280 or LBKG_RS02475 | -
Glycine Reversible Transport via Proton Symport | Glycine [extracellular] + H+ [extracellular] <=> Glycine [cytoplasm] + H+ [cytoplasm] | several | - | LBKG_RS10990 | -
H2O Transport via Diffusion | H2O [extracellular] <=> H2O [cytoplasm] | several | - | - | -
Heme transport via ABC system | ATP [cytoplasm] + H2O [cytoplasm] + Protoheme [extracellular] => ADP [cytoplasm] + H+ [cytoplasm] + Protoheme [cytoplasm] + phosphate [cytoplasm] | several | 3.6.3.41 | - | -
Mercury (Hg+2) ABC transporter | ATP [cytoplasm] + H2O [cytoplasm] + Hg2+ [cytoplasm] => ADP [cytoplasm] + H+ [cytoplasm] + Hg2+ [extracellular] + phosphate [cytoplasm] | several | - | LBKG_RS09700 or LBKG_RS02590 | -
L-histidine reversible transport via proton symport | H+ [extracellular] + L-histidine [extracellular] <=> H+ [cytoplasm] + L-histidine [cytoplasm] | several | - | - | -
Hypoxanthine Transport | Hypoxanthine [extracellular] <=> Hypoxanthine [cytoplasm] | several | - | LBKG_RS09855 or LBKG_RS09755 | -
L-isoleucine reversible transport via proton symport | H+ [extracellular] + L-isoleucine [extracellular] <=> H+ [cytoplasm] + L-isoleucine [cytoplasm] | several | - | LBKG_RS02670 | -
Lactulose transport via proton symport | H+ [extracellular] + Lactulose [extracellular] <=> H+ [cytoplasm] + Lactulose [cytoplasm] | several | - | - | -
Lanosterol transport | lanosterol [extracellular] <=> lanosterol [cytoplasm] | several | - | - | -
lactose transport via ABC system (import) | ATP [cytoplasm] + H2O [cytoplasm] + Lactose [extracellular] => ADP [cytoplasm] + H+ [cytoplasm] + Lactose [cytoplasm] + phosphate [cytoplasm] | several | - | - | -
L-leucine reversible transport via proton symport | H+ [extracellular] + L-leucine [extracellular] <=> H+ [cytoplasm] + L-leucine [cytoplasm] | several | - | LBKG_RS02670 | -
L-Lactate Reversible Transport via Proton Symport | H+ [extracellular] + L-lactate [extracellular] <=> H+ [cytoplasm] + L-lactate [cytoplasm] | several | - | LBKG_RS01040 or LBKG_RS08640 | -
na1[c]/malate symporter | L-malate [extracellular] + Sodium [extracellular] <=> L-malate [cytoplasm] + Sodium [cytoplasm] | several | - | LBKG_RS02840 | -
L-malate reversible transport via proton symport | H+ [extracellular] + L-malate [extracellular] <=> H+ [cytoplasm] + L-malate [cytoplasm] | several | - | LBKG_RS02840 | -
maltohexaose transport via ABC system | ATP [cytoplasm] + H2O [cytoplasm] + Maltohexaose [extracellular] => ADP [cytoplasm] + H+ [cytoplasm] + Maltohexaose [cytoplasm] + phosphate [cytoplasm] | several | - | LBKG_RS09320 or LBKG_RS09315 or LBKG_RS09330 or LBKG_RS09325 | -
Maltotriose transport via ABC system | ATP [cytoplasm] + H2O [cytoplasm] + maltotriose [extracellular] => ADP [cytoplasm] + H+ [cytoplasm] + maltotriose [cytoplasm] + phosphate [cytoplasm] | several | 3.6.3 | LBKG_RS09320 and LBKG_RS09325 and LBKG_RS09315 and LBKG_RS09330 | -
maltose transport via ABC system | ATP [cytoplasm] + H2O [cytoplasm] + Maltose [extracellular] => ADP [cytoplasm] + H+ [cytoplasm] + Maltose [cytoplasm] + phosphate [cytoplasm] | several | 3.6.3.19 | LBKG_RS09330 or (LBKG_RS09325 and LBKG_RS09320 and LBKG_RS09315) | -
maltose transport via PEP:Pyr PTS | Maltose [extracellular] + Phosphoenolpyruvate [cytoplasm] => Maltose 6-phosphate [cytoplasm] + Pyruvate [cytoplasm] | several | - | LBKG_RS05565 and unknown genes | -
mannose transport via ABC transporter | ATP [cytoplasm] + H2O [cytoplasm] + D-Mannose [extracellular] => ADP [cytoplasm] + H+ [cytoplasm] + D-Mannose [cytoplasm] + phosphate [cytoplasm] | several | - | - | -
D-mannose transport via PEP:Pyr PTS | D-Mannose [extracellular] + Phosphoenolpyruvate [cytoplasm] => D-Mannose 6-phosphate [cytoplasm] + Pyruvate [cytoplasm] | several | - | unknown genes and LBKG_RS05565 | -
L-methionyl-L-alanine transport via ABC system | ATP [cytoplasm] + H2O [cytoplasm] + L-methionyl-L-alanine [extracellular] => ADP [cytoplasm] + H+ [cytoplasm] + L-methionyl-L-alanine [cytoplasm] + phosphate [cytoplasm] | several | - | LBKG_RS10695 or LBKG_RS08715 or LBKG_RS08705 or LBKG_RS08710 or LBKG_RS10690 or LBKG_RS02475 or LBKG_RS00280 or LBKG_RS11680 or LBKG_RS08680 or LBKG_RS07455 or LBKG_RS08685 | -
D-methionine transport via ABC system | ATP [cytoplasm] + H2O [cytoplasm] + D-Methionine [extracellular] => ADP [cytoplasm] + H+ [cytoplasm] + D-Methionine [cytoplasm] + phosphate [cytoplasm] | several | - | LBKG_RS02810 and LBKG_RS02800 and unknown gene | -
L-methionine S-oxide transport via ABC system | ATP [cytoplasm] + H2O [cytoplasm] + L-Methionine Sulfoxide [extracellular] => ADP [cytoplasm] + H+ [cytoplasm] + L-Methionine Sulfoxide [cytoplasm] + phosphate [cytoplasm] | several | - | unknown gene and LBKG_RS02810 and LBKG_RS02800 | -
L-methionine R-oxide transport via ABC system | ATP [cytoplasm] + H2O [cytoplasm] + L-methionine-R-sulfoxide [extracellular] => ADP [cytoplasm] + H+ [cytoplasm] + L-methionine-R-sulfoxide [cytoplasm] + phosphate [cytoplasm] | several | - | unknown gene and LBKG_RS02810 and LBKG_RS02800 | -
L-methionine transport via ABC system | ATP [cytoplasm] + H2O [cytoplasm] + L-methionine [extracellular] => ADP [cytoplasm] + H+ [cytoplasm] + L-methionine [cytoplasm] + phosphate [cytoplasm] | several | - | unknown gene and LBKG_RS02800 and LBKG_RS02810 | -
magnesium transport via ABC system | ATP [cytoplasm] + H2O [cytoplasm] + magnesium [extracellular] => ADP [cytoplasm] + H+ [cytoplasm] + magnesium [cytoplasm] + phosphate [cytoplasm] | several | 3.6.3.2 | - | -
Menaquinone secretion (menaquinone 7) | Menaquinone 7 [extracellular] => Menaquinone 7 [cytoplasm] | several | - | - | -
mannitol transport via PEP:Pyr PTS | D-Mannitol [extracellular] + Phosphoenolpyruvate [cytoplasm] => D-Mannitol 1-phosphate [cytoplasm] + Pyruvate [cytoplasm] | several | - | LBKG_RS05565 and LBKG_RS10965 and LBKG_RS10960 and unknown gene and LBKG_RS10965 | -
manganese transport in via proton symport | H+ [extracellular] + Mn2+ [extracellular] => H+ [cytoplasm] + Mn2+ [cytoplasm] | several | - | - | -
Nicotinic acid transport by proton symport reversible | H+ [cytoplasm] + Nicotinate [cytoplasm] <=> H+ [extracellular] + Nicotinate [extracellular] | several | - | - | -
sodium transport out via proton antiport | H+ [extracellular] + Sodium [cytoplasm] => H+ [cytoplasm] + Sodium [extracellular] | several | - | LBKG_RS09975 or (LBKG_RS09975 and nhaC [WP_005725243.1]) | -
Transport of Ammonium ion | Ammonium [extracellular] <=> Ammonium [cytoplasm] | several | 3.2.1.18 | - | -
O2 transport in via diffusion | O2 [extracellular] => O2 [cytoplasm] | several | - | - | -
Lead (Pb+2) ABC transporter | ATP [cytoplasm] + H2O [cytoplasm] + Lead [cytoplasm] => ADP [cytoplasm] + H+ [cytoplasm] + Lead [extracellular] + phosphate [cytoplasm] | several | - | LBKG_RS02590 or LBKG_RS09700 | -
L-phenylalanine reversible transport via proton symport | H+ [extracellular] + L-phenylalanine [extracellular] <=> H+ [cytoplasm] + L-phenylalanine [cytoplasm] | several | - | - | -
phosphate transport via ABC system | ATP [cytoplasm] + H2O [cytoplasm] + phosphate [extracellular] => ADP [cytoplasm] + H+ [cytoplasm] + 2 phosphate [cytoplasm] | several | 3.6.3.27 | (LBKG_RS07465 or LBKG_RS06610) and (LBKG_RS06600 or LBKG_RS07475) and (LBKG_RS06595 or LBKG_RS07480 or LBKG_RS06590) and (LBKG_RS02145 or LBKG_RS06605 or LBKG_RS07470) | -
Pantothenate transport via ECF transporter | ATP [cytoplasm] + H2O [cytoplasm] + (R)-Pantothenate [extracellular] => ADP [cytoplasm] + H+ [cytoplasm] + phosphate [cytoplasm] + (R)-Pantothenate [cytoplasm] | several | - | - | -
L-Proline Reversible Transport via Proton Symport | H+ [extracellular] + L-proline [extracellular] <=> H+ [cytoplasm] + L-proline [cytoplasm] | several | - | - | -
Putrescine-ABC transport | ATP [cytoplasm] + H2O [cytoplasm] + Putrescine [extracellular] => ADP [cytoplasm] + H+ [cytoplasm] + phosphate [cytoplasm] + Putrescine [cytoplasm] | several | 3.6.3.31 | LBKG_RS05225 and LBKG_RS05230 and unknown genes and LBKG_RS05235 and unknown gene and LBKG_RS05240 | -
riboflavin transport in via proton symport reversible | H+ [extracellular] + Riboflavin [extracellular] <=> H+ [cytoplasm] + Riboflavin [cytoplasm] | several | - | LBKG_RS03105 | -
salicin transport via PEP:Pyr PTS | Phosphoenolpyruvate [cytoplasm] + Salicin [extracellular] => Pyruvate [cytoplasm] + Salicin 6-phosphate [cytoplasm] | several | - | unknown gene and LBKG_RS05565 and unknown genes | -
D sorbitol transport via PEPPyr PTS | Phosphoenolpyruvate [cytoplasm] + D-glucitol [extracellular] => Pyruvate [cytoplasm] + D-Sorbitol 6-phosphate [cytoplasm] | several | - | unknown genes and LBKG_RS05565 | -
L-serine reversible transport via proton symport | H+ [extracellular] + L-serine [extracellular] <=> H+ [cytoplasm] + L-serine [cytoplasm] | several | - | LBKG_RS10990 | -
Siroheme transport via ABC system | ATP [cytoplasm] + H2O [cytoplasm] + Siroheme [extracellular] => ADP [cytoplasm] + H+ [cytoplasm] + phosphate [cytoplasm] + Siroheme [cytoplasm] | several | - | - | -
sulfate transport in via proton symport | H+ [extracellular] + sulfate [extracellular] <=> H+ [cytoplasm] + sulfate [cytoplasm] | several | - | - | -
spermidine transport via ABC system | ATP [cytoplasm] + H2O [cytoplasm] + Spermidine [extracellular] => ADP [cytoplasm] + H+ [cytoplasm] + phosphate [cytoplasm] + Spermidine [cytoplasm] | several | 3.6.3.31 | unknown gene and LBKG_RS05225 and LBKG_RS05230 and unknown gene and LBKG_RS05240 and LBKG_RS05235 and unknown gene | -
succinate transport via proton symport | H+ [extracellular] + Succinate [extracellular] <=> H+ [cytoplasm] + Succinate [cytoplasm] | several | - | - | -
sucrose transport via PEP:Pyr PTS | Phosphoenolpyruvate [cytoplasm] + Sucrose [extracellular] => Pyruvate [cytoplasm] + Sucrose 6-phosphate [cytoplasm] | several | 2.7.1.69 | (LBKG_RS07370 or LBKG_RS06390) and LBKG_RS05565 and unknown gene and (LBKG_RS07370 or LBKG_RS06390) | -
thiamine transport via ABC system | ATP [cytoplasm] + H2O [cytoplasm] + Thiamin [extracellular] => ADP [cytoplasm] + H+ [cytoplasm] + phosphate [cytoplasm] + Thiamin [cytoplasm] | several | - | LBKG_RS01735 and LBKG_RS01740 and unknown gene | -
trehalose transport via PEP:Pyr PTS | Phosphoenolpyruvate [cytoplasm] + Trehalose [extracellular] => Pyruvate [cytoplasm] + alpha,alpha-Trehalose 6-phosphate [cytoplasm] | several | 2.7.1.69 | LBKG_RS05565 and LBKG_RS03860 and LBKG_RS03860 and unknown gene | -
L-tryptophan reversible transport via proton symport | H+ [extracellular] + L-tryptophan [extracellular] <=> H+ [cytoplasm] + L-tryptophan [cytoplasm] | several | - | - | -
L-tyrosine reversible transport via proton symport | H+ [extracellular] + L-tyrosine [extracellular] <=> H+ [cytoplasm] + L-tyrosine [cytoplasm] | several | - | - | -
uracil transport in via proton symport | H+ [extracellular] + uracil [extracellular] => H+ [cytoplasm] + uracil [cytoplasm] | several | - | LBKG_RS11090 | -
L-valine reversible transport via proton symport | H+ [extracellular] + L-valine [extracellular] <=> H+ [cytoplasm] + L-valine [cytoplasm] | several | - | LBKG_RS02670 | -
xanthine transport in via proton symport | H+ [extracellular] + Xanthine [extracellular] <=> H+ [cytoplasm] + Xanthine [cytoplasm] | several | - | LBKG_RS08895 or WP_005718500.1 | -
Major Facilitator(MFS) TCDB:2.A.1.14.6 | Chloride [extracellular] <=> Chloride [cytoplasm] | several | - | - | -
7-Aminoclonazepam transport, reversible, hypothetical reaction | 7-Aminoclonazepam [extracellular] <=> 7-Aminoclonazepam [cytoplasm] | several | - | - | -
7-Amino Nitrozepam transport, reversible, hypothetical reaction | 7-Amino Nitrozepam [extracellular] <=> 7-Amino Nitrozepam [cytoplasm] | several | - | - | -
Chloramphenicol transport, reversible, hypothetical reaction | Chloramphenicol [extracellular] <=> Chloramphenicol [cytoplasm] | several | - | - | -
Clonazepam transport, reversible, hypothetical reaction | Clonazepam [extracellular] <=> Clonazepam [cytoplasm] | several | - | - | -
Nitrosochloramphenicol transport, reversible, hypothetical reaction | Nitrosochloramphenicol [extracellular] <=> Nitrosochloramphenicol [cytoplasm] | several | - | - | -
Nitrazepam transport, reversible, hypothetical reaction | Nitrazepam, Benzalin, Neozepam [extracellular] <=> Nitrazepam, Benzalin, Neozepam [cytoplasm] | several | - | - | -
Copper transport via ABC system | ATP [cytoplasm] + Cu2+ [extracellular] + H2O [cytoplasm] => ADP [cytoplasm] + Cu2+ [cytoplasm] + H+ [cytoplasm] + phosphate [cytoplasm] | several | 3.6.3.4 | LBKG_RS09700 or LBKG_RS02590 | -
Copper export via ATPase | ATP [cytoplasm] + Cu2+ [cytoplasm] + H2O [cytoplasm] => ADP [cytoplasm] + Cu2+ [extracellular] + H+ [cytoplasm] + phosphate [cytoplasm] | several | 3.6.3, 3.6.3.4 | LBKG_RS09700 or LBKG_RS02590 | -

Genes: LBKG_RS05565, LBKG_RS02840, LBKG_RS10695, LBKG_RS08715, LBKG_RS08705, LBKG_RS08710, LBKG_RS10690, LBKG_RS08685, LBKG_RS07455, LBKG_RS11680, LBKG_RS00280, LBKG_RS02475, LBKG_RS08680, LBKG_RS01715, LBKG_RS02590, LBKG_RS09700, LBKG_RS06720, LBKG_RS00450, LBKG_RS10835, LBKG_RS11615, LBKG_RS10830, LBKG_RS10840, LBKG_RS05705, LBKG_RS08290, LBKG_RS10990, LBKG_RS00505, LBKG_RS00495, LBKG_RS11145, LBKG_RS11150, LBKG_RS11155, LBKG_RS11160, LBKG_RS00135, LBKG_RS11180, LBKG_RS00115, LBKG_RS03885, LBKG_RS00125, LBKG_RS10285, LBKG_RS09855, LBKG_RS09755, LBKG_RS02670, LBKG_RS01040, LBKG_RS08640, LBKG_RS09320, LBKG_RS09315, LBKG_RS09330, LBKG_RS09325, LBKG_RS02810, LBKG_RS02800, LBKG_RS10965, LBKG_RS10960, LBKG_RS09975, nhaC, LBKG_RS07465, LBKG_RS06610, LBKG_RS06600, LBKG_RS07475, LBKG_RS06595, LBKG_RS07480, LBKG_RS06590, LBKG_RS02145, LBKG_RS06605, LBKG_RS07470, LBKG_RS05225, LBKG_RS05230, LBKG_RS05235, LBKG_RS05240, LBKG_RS03105, LBKG_RS07370, LBKG_RS06390, LBKG_RS01735, LBKG_RS01740, LBKG_RS03860, LBKG_RS11090, LBKG_RS08895, WP_005718500.1, LBKG_RS01055, LBKG_RS07325, LBKG_RS01050

Subsystem: Transport, extracellular